One subsystem of Path2Models BMID000000140269, a genome-scale metabolic model of Pongo abelii: 24 reactions and 14 genes.
The model assigns no subsystems; reactions are grouped by the KEGG pathway of their KEGG reaction, so a group may be only a fragment of its pathway. Arrows are two-way because the pipeline did not curate directions.

reaction | equation | compartment | EC | gene rule | PMID
R05116 | alpha-Neu5Ac-(2->3)-beta-Gal-(1->3)-beta-GalNAc-(1->4)-[alpha-Neu5Ac-(2->8)-alpha-Neu5Ac-(2->3)]-beta-Gal-(1->4)-beta-Glc-(1<->1')-Cer + CMP <=> CMP-N-acetyl-beta-neuraminate + beta-Gal-(1->3)-beta-GalNAc-(1->4)-[alpha-Neu5Ac-(2->8)-alpha-Neu5Ac-(2->3)]-beta-Gal-(1->4)-beta-Glc-(1<->1')-Cer | intracellular | 2.4.99.4 | ST3GAL1 or ST3GAL2 | -
R05110 | H(+) + UDP + beta-Gal-(1->3)-beta-GalNAc-(1->4)-[alpha-Neu5Ac-(2->8)-alpha-Neu5Ac-(2->3)]-beta-Gal-(1->4)-beta-Glc-(1<->1')-Cer <=> beta-GalNAc-(1->4)-[alpha-Neu5Ac-(2->8)-alpha-Neu5Ac-(2->3)]-beta-Gal-(1->4)-beta-Glc-(1<->1')-Cer + UDP-alpha-D-galactose | intracellular | 2.4.1.62 | B3GALT4 | -
(N-Acetylneuraminyl)-galactosylglucosylceramide N-acetylgalactosaminyltransferase | H(+) + UDP + beta-GalNAc-(1->4)-[alpha-Neu5Ac-(2->8)-alpha-Neu5Ac-(2->3)]-beta-Gal-(1->4)-beta-Glc-(1<->1')-Cer <=> alpha-N-acetylneuraminosyl-(2->8)-alpha-N-acetylneuraminosyl-(2->3)-beta-D-galactosyl-(1->4)-beta-D-glucosyl-(1<->1')-ceramide + UDP-N-acetyl-alpha-D-galactosamine | intracellular | 2.4.1.92 | B4GALNT1 | -
MNXR36245_i | CMP-N-acetyl-beta-neuraminate + alpha-N-acetylneuraminosyl-(2->8)-alpha-N-acetylneuraminosyl-(2->3)-beta-D-galactosyl-(1->4)-beta-D-glucosyl-(1<->1')-ceramide <=> CMP + alpha-Neu5Ac-(2->8)-alpha-Neu5Ac-(2->8)-alpha-Neu5Ac-(2->3)-beta-Gal-(1->4)-beta-Glc-(1->1')-Cer | intracellular | - | ST8SIA1 or ST8SIA5 | -
MNXR59979_i | UDP + MNXM9290 <=> alpha-Neu5Ac-(2->8)-alpha-Neu5Ac-(2->8)-alpha-Neu5Ac-(2->3)-beta-Gal-(1->4)-beta-Glc-(1->1')-Cer + UDP-N-acetyl-alpha-D-galactosamine | intracellular | 2.4.1.92 | B4GALNT1 | -
UDP-N-Acetyl-D-galactosamine:(N-acetylneuraminyl)-D-galactosyl--D-glucosylceramide N-acetyl-D-galactrosaminyltransferase | lactosyl-N-acylsphingosine + UDP-N-acetyl-alpha-D-galactosamine <=> H(+) + UDP + N-acetyl-beta-D-galactosyl-(1->4)-beta-D-galactosyl-(1->4)-beta-D-glucosylceramide | intracellular | 2.4.1.92 | B4GALNT1 | -
R05111 | H(+) + UDP + beta-D-Gal-(1->3)-beta-D-GalNAc-(1->4)-beta-D-Gal-(1->4)-beta-D-Glc-(1<->1')-Cer <=> N-acetyl-beta-D-galactosyl-(1->4)-beta-D-galactosyl-(1->4)-beta-D-glucosylceramide + UDP-alpha-D-galactose | intracellular | 2.4.1.62 | B3GALT4 | -
MNXR59980_i | UDP + MNXM9302 <=> UDP-alpha-D-galactose + MNXM9290 | intracellular | 2.4.1.62 | B3GALT4 | -
UDPgalactose:N-acetyl-D-galactosaminyl-(N-acetylneuraminyl)-D-galactosyl-D-glucosyl-N-acylsphingosine beta-1,3-D-galactosyltransferase | H(+) + beta-D-galactosyl-(1->3)-beta-D-N-acetyl-galactosaminyl-(1->4)-[alpha-N-acetylneuraminyl-(2->3)]-beta-D-galactosyl-(1->4)-beta-D-glucosyl-(1<->1')-ceramide + UDP <=> UDP-alpha-D-galactose + beta-D-GalNAc-(1->4)-[alpha-Neu5Ac-(2->3)]-beta-D-Gal-(1->4)-beta-D-Glc-(1<->1')-Cer | intracellular | 2.4.1.62 | B3GALT4 or GLB1 | -
D-Galactosyl-N-acetyl-D-galactosaminyl-(N-acetylneuraminyl)-D- galactosyl-D-glucosylceramide galactohydrolase | beta-D-galactosyl-(1->3)-beta-D-N-acetyl-galactosaminyl-(1->4)-[alpha-N-acetylneuraminyl-(2->3)]-beta-D-galactosyl-(1->4)-beta-D-glucosyl-(1<->1')-ceramide + H2O <=> D-galactopyranose + beta-D-GalNAc-(1->4)-[alpha-Neu5Ac-(2->3)]-beta-D-Gal-(1->4)-beta-D-Glc-(1<->1')-Cer | intracellular | 3.2.1.23 | GLB1 or B3GALT4 | -
N-Acetyl-D-galactosaminyl-(N-acetylneuraminyl)-D-galactosyl-D- glucosylceramide N-acetylhexosaminohydrolase | H2O + beta-D-GalNAc-(1->4)-[alpha-Neu5Ac-(2->3)]-beta-D-Gal-(1->4)-beta-D-Glc-(1<->1')-Cer <=> N-acetyl-D-galactosamine + alpha-N-acetylneuraminyl-(2->3)-alpha-D-galactosyl-(1->4)-beta-D-glucosyl-(1<->1)-ceramide | intracellular | 3.2.1.52 | HEXB or HEXA or B4GALNT1 | -
CMP-N-acetylneuraminate:alpha-N-acetylneuraminyl-2,3-beta-D-galactoside alpha-2,8-N-acetylneuraminyltransferase | CMP-N-acetyl-beta-neuraminate + alpha-N-acetylneuraminyl-(2->3)-alpha-D-galactosyl-(1->4)-beta-D-glucosyl-(1<->1)-ceramide <=> CMP + alpha-N-acetylneuraminosyl-(2->8)-alpha-N-acetylneuraminosyl-(2->3)-beta-D-galactosyl-(1->4)-beta-D-glucosyl-(1<->1')-ceramide | intracellular | 2.4.99.8 | ST8SIA1 | -
CMP-N-acetylneuraminate:lactosylceramide alpha-2,3-N-acetylneuraminyltransferase | CMP-N-acetyl-beta-neuraminate + lactosyl-N-acylsphingosine <=> CMP + alpha-N-acetylneuraminyl-(2->3)-alpha-D-galactosyl-(1->4)-beta-D-glucosyl-(1<->1)-ceramide | intracellular | 2.4.99.9 | ST3GAL5 | -
(N-Acetylneuraminyl)-galactosylglucosylceramide N-acetylgalactosaminyltransferase | H(+) + UDP + beta-D-GalNAc-(1->4)-[alpha-Neu5Ac-(2->3)]-beta-D-Gal-(1->4)-beta-D-Glc-(1<->1')-Cer <=> UDP-N-acetyl-alpha-D-galactosamine + alpha-N-acetylneuraminyl-(2->3)-alpha-D-galactosyl-(1->4)-beta-D-glucosyl-(1<->1)-ceramide | intracellular | 2.4.1.165, 2.4.1.92 | B4GALNT1 or HEXB or HEXA | -
R05114 | CMP-N-acetyl-beta-neuraminate + alpha-Neu5Ac-(2->3)-beta-Gal-(1->3)-beta-GalNAc-(1->4)-[alpha-Neu5Ac-(2->8)-alpha-Neu5Ac-(2->3)]-beta-Gal-(1->4)-beta-Glc-(1<->1')-Cer <=> CMP + alpha-Neu5Ac-(2->8)-alpha-Neu5Ac-(2->3)-beta-Gal-(1->3)-beta-GalNAc-(1->4)-[alpha-Neu5Ac-(2->8)-alpha-Neu5Ac-(2->3)]-beta-Gal-(1->4)-beta-Glc-(1<->1')-Cer | intracellular | 2.4.99.- | ST8SIA5 | -
MNXR16388_i | CMP-N-acetyl-beta-neuraminate + alpha-Neu5Ac-(2->3)-beta-Gal-(1->3)-beta-GalNAc-(1->4)-[alpha-Neu5Ac-(2->8)-alpha-Neu5Ac-(2->3)]-beta-Gal-(1->4)-beta-Glc-(1<->1')-Cer <=> MNXM13317 + CMP | intracellular | - | ST6GALNAC6 or ST6GALNAC3 or ST6GALNAC5 or ST6GALNAC4 | -
MNXR48769_i | CMP-N-acetyl-beta-neuraminate + alpha-N-acetylneuraminosyl-(2->3)-beta-D-galactosyl-(1->3)-N-acetyl-beta-D-galactosaminyl-(1->4)-[alpha-N-acetylneuraminosyl-(2->3)]-beta-D-galactosyl-(1->4)-beta-D-glucosylceramide <=> MNXM13400 + CMP | intracellular | - | ST6GALNAC6 or ST6GALNAC3 or ST6GALNAC5 or ST6GALNAC4 | -
MNXR16394_i | CMP-N-acetyl-beta-neuraminate + MNXM7894 <=> MNXM13355 + CMP | intracellular | - | ST8SIA5 | -
MNXR16395_i | CMP-N-acetyl-beta-neuraminate + MNXM7894 <=> MNXM13385 + CMP | intracellular | - | ST6GALNAC3 or ST6GALNAC4 or ST6GALNAC6 or ST6GALNAC5 | -
CMP-N-acetylneuraminate:alpha-N-acetylneuraminyl-2,3-beta-D-galactoside alpha-2,8-N-acetylneuraminyltransferase | CMP-N-acetyl-beta-neuraminate + alpha-N-acetylneuraminosyl-(2->3)-beta-D-galactosyl-(1->3)-N-acetyl-beta-D-galactosaminyl-(1->4)-[alpha-N-acetylneuraminosyl-(2->3)]-beta-D-galactosyl-(1->4)-beta-D-glucosylceramide <=> CMP + alpha-Neu5Ac-(2->8)-alpha-Neu5Ac-(2->3)-beta-Gal-(1->3)-beta-GalNAc-(1->4)-[alpha-Neu5Ac-(2->3)]-beta-Gal-(1->4)-beta-Glc-(1<->1')-Cer | intracellular | 2.4.99.- | ST8SIA5 | -
CMP-N-acetylneuraminate:D-galactosyl-N-acetyl-D-galactosaminyl-(N-acetylneuraminyl)-D-galactosyl-D-glucosylceramide N-acetylneuraminyltransferase | beta-D-galactosyl-(1->3)-beta-D-N-acetyl-galactosaminyl-(1->4)-[alpha-N-acetylneuraminyl-(2->3)]-beta-D-galactosyl-(1->4)-beta-D-glucosyl-(1<->1')-ceramide + CMP-N-acetyl-beta-neuraminate <=> CMP + alpha-N-acetylneuraminosyl-(2->3)-beta-D-galactosyl-(1->3)-N-acetyl-beta-D-galactosaminyl-(1->4)-[alpha-N-acetylneuraminosyl-(2->3)]-beta-D-galactosyl-(1->4)-beta-D-glucosylceramide | intracellular | 2.4.99.2, 2.4.99.4 | ST3GAL1 or ST3GAL2 | -
MNXR16393_i | CMP-N-acetyl-beta-neuraminate + beta-D-Gal-(1->3)-beta-D-GalNAc-(1->4)-beta-D-Gal-(1->4)-beta-D-Glc-(1<->1')-Cer <=> CMP + MNXM7894 | intracellular | 2.4.99.4 | ST3GAL1 or ST3GAL2 | -
MNXR16392_i | CMP-N-acetyl-beta-neuraminate + MNXM9260 <=> MNXM13320 + CMP | intracellular | - | ST8SIA5 | -
MNXR16391_i | CMP-N-acetyl-beta-neuraminate + MNXM9302 <=> CMP + MNXM9260 | intracellular | - | ST3GAL1 or ST3GAL2 | -

Subsystem: Glycosphingolipid biosynthesis - ganglio series